Organism: Mus musculus
Category: Metabolic

## Summary
A triglyceride (TG, triacylglycerol, TAG, or triacylglyceride) is an ester derived from glycerol and three fatty acids. Triglycerides are the main constituents of body fat in humans and other animals, as well as vegetable fat. They are also present in the blood to enable the bidirectional transference of adipose fat and blood glucose from the liver, and are a major component of human skin oils (Wikipedia). De novo biosynthesis of triglycerides is also known as the phosphatidic acid pathway, and it is mainly associated with the liver and adipose tissue. All membrane-localized enzymes are coloured dark green in the image. First, dihydroxyacetone phosphate (or glycerone phosphate) from glycolysis is used by the cytosolic enzyme glycerol-3-phosphate dehydrogenase [NAD(+)] to synthesize sn-glycerol 3-phosphate. Second, the mitochondrial outer membrane enzyme glycerol-3-phosphate acyltransferase esterifies an acyl-group to the sn-1 position of sn-glycerol 3-phosphate to form 1-acyl-sn-glycerol 3-phosphate (lysophosphatidic acid or LPA). The next three steps are localized to the endoplasmic reticulum membrane. The enzyme 1-acyl-sn-glycerol-3-phosphate acyltransferase converts LPA into phosphatidic acid (1,2-diacyl-sn-glycerol 3-phosphate) by esterifying an acyl-group to the sn-2 position of the glycerol backbone. Next, magnesium-dependent phosphatidate phosphatase catalyzes the conversion of phosphatidic acid into diacylglycerol. Last, the enzyme diacylglycerol O-acyltransferase synthesizes triacylglycerol from diacylglycerol and a fatty acyl-CoA.

## Steps
1. NADH + Dihydroxyacetone phosphate + Hydrogen Ion => NAD + Glycerol 3-phosphate; enzyme: Glycerol-3-phosphate dehydrogenase [NAD(+)], cytoplasmic (Gpd1)
2. Tetradecanoyl-CoA + Glycerol 3-phosphate => Coenzyme A + LPA(14:0/0:0); enzyme: Glycerol-3-phosphate acyltransferase 1, mitochondrial (Gpam)
3. Transport: LPA(14:0/0:0) [Mitochondrial Outer Membrane] => LPA(14:0/0:0) [Endoplasmic Reticulum Membrane]
4. Palmityl-CoA + LPA(14:0/0:0) => Coenzyme A + PA(14:0/16:0); enzyme: 1-acyl-sn-glycerol-3-phosphate acyltransferase beta (Agpat2)
5. Water + PA(14:0/16:0) => DG(14:0/16:0/0:0) + Phosphate; enzyme: Phosphatidate phosphatase LPIN1 (Lpin1)
6. DG(14:0/16:0/0:0) + Adrenoyl-CoA => Coenzyme A + TG(14:0/16:0/22:4(7Z,10Z,13Z,16Z)); enzyme: Diacylglycerol O-acyltransferase 1 (Dgat1)

## Linked pathways
Glycolysis via Dihydroxyacetone phosphate

## Proteins
Diacylglycerol O-acyltransferase 1 (Dgat1, Q9Z2A7); Glycerol-3-phosphate acyltransferase 1, mitochondrial (Gpam, Q61586); Phosphatidate phosphatase LPIN1 (Lpin1, Q91ZP3); 1-acyl-sn-glycerol-3-phosphate acyltransferase beta (Agpat2, Q8K3K7); Glycerol-3-phosphate dehydrogenase [NAD(+)], cytoplasmic (Gpd1, P13707)

## Metabolites
Adrenoyl-CoA; Coenzyme A; DG(14:0/16:0/0:0); Dihydroxyacetone phosphate; Glycerol 3-phosphate; Hydrogen Ion; LPA(14:0/0:0); NAD; NADH; PA(14:0/16:0); Palmityl-CoA; Phosphate; TG(14:0/16:0/22:4(7Z,10Z,13Z,16Z)); Tetradecanoyl-CoA; Water

Pathway: De Novo Triacylglycerol Biosynthesis TG(14:0/16:0/22:4(7Z,10Z,13Z,16Z)) (SMP0064004, PW065014)